Cardiolipin Biosynthesis CL(14:0/22:5(7Z,10Z,13Z,16Z,19Z)/14:0/18:0) (SMP0299166)

Organism: Mus musculus
Category: Metabolite Pathway / Metabolic

Summary:
Cardiolipin (CL) is an important component of the inner mitochondrial membrane where it constitutes about 20% of the total lipid composition. It is essential for the optimal function of numerous enzymes that are involved in mitochondrial energy metabolism (Wikipedia). Cardiolipin biosynthesis occurs mainly in the mitochondria, but there also exists an alternative synthesis route for CDP-diacylglycerol that takes place in the endoplasmic reticulum. This second route may supplement this pathway. All membrane-localized enzymes are coloured dark green in the image. First, dihydroxyacetone phosphate (or glycerone phosphate) from glycolysis is used by the cytosolic enzyme glycerol-3-phosphate dehydrogenase [NAD(+)] to synthesize sn-glycerol 3-phosphate. Second, the mitochondrial outer membrane enzyme glycerol-3-phosphate acyltransferase esterifies an acyl-group to the sn-1 position of sn-glycerol 3-phosphate to form 1-acyl-sn-glycerol 3-phosphate (lysophosphatidic acid or LPA). Third, the enzyme 1-acyl-sn-glycerol-3-phosphate acyltransferase converts LPA into phosphatidic acid (PA or 1,2-diacyl-sn-glycerol 3-phosphate) by esterifying an acyl-group to the sn-2 position of the glycerol backbone. PA is then transferred to the inner mitochondrial membrane to continue cardiolipin synthesis. Fourth, magnesium-dependent phosphatidate cytidylyltransferase catalyzes the conversion of PA into CDP-diacylglycerol. Fifth, CDP-diacylglycerol--glycerol-3-phosphate 3-phosphatidyltransferase synthesizes phosphatidylglycerophosphate (PGP). Sixth, phosphatidylglycerophosphatase and protein-tyrosine phosphatase dephosphorylates PGP to form phosphatidylglycerol (PG). Last, cardiolipin synthase catalyzes the synthesis of cardiolipin by transferring a phosphatidyl group from a second CDP-diacylglycerol to PG. It requires a divalent metal cation cofactor.

References:
PMID 3027100, PMID 3755721, PMID 3015943, PMID 1721057, PMID 16682971, PMID 16141072